One subsystem of EMBL GEMs Bacteroides coprosuis DSM 18011, a genome-scale metabolic model of Bacteroides coprosuis DSM 18011: 15 reactions and 11 genes.
The model file names no subsystems; reactions are grouped by the subsystem or pathway that their identifiers have in BiGG, VMH, KEGG or MetaCyc, so a group may be only a fragment of its pathway.

- 2-Amino-4-hydroxy-6-(erythro-1,2,3-trihydroxypropyl)dihydropteridine triphosphate + 3 H2O → Dihydroneopterin + 2 H+ + 3 Phosphate in the cytosol. Alkaline phosphatase  Dihydroneopterin (EC 3.1.3.1), encoded by WP_006743950.1.
- 7,8-Dihydrofolate + NADP+ ⇌ NADPH + Folate in the cytosol. Dihydrofolate reductase, encoded by WP_006743443.1.
- 2 H+ + 5forthf c → 5,10-Methenyltetrahydrofolate + Ammonium in the cytosol. Formimidoyltransferase cyclodeaminase reversible (EC 4.3.1.4), no gene assigned.
- H2O + 5,10-Methenyltetrahydrofolate ⇌ 10-Formyltetrahydrofolate + H+ in the cytosol. Methenyltetrahydrofolate cyclohydrolase (EC 3.5.4.9), encoded by WP_006744587.1 or WP_006745374.1 or WP_006745584.1.
- 5,10-Methylenetetrahydrofolate + NADP+ ⇌ 5,10-Methenyltetrahydrofolate + NADPH in the cytosol. Methylenetetrahydrofolate dehydrogenase (NADP) (EC 1.5.1.5), encoded by WP_006745584.1.
- H2O + 5,10-Methenyltetrahydrofolate → 5-Formyltetrahydrofolate + H+ in the cytosol. Tetrahydrofolate aminomethyltransferase (EC 2.1.2.10), encoded by WP_006745362.1.
- 5-Formyltetrahydrofolate + ATP → ADP + 5,10-Methenyltetrahydrofolate + Phosphate in the cytosol. 5 formethyltetrahydrofolate cyclo ligase (EC 6.3.3.2), encoded by WP_006744303.1.
- 5-Formyltetrahydrofolate + L-Glutamate + H+ → 5,6,7,8-Tetrahydrofolate + N-Formyl-L-glutamate in the cytosol. 5-Formyltetrahydrofolate (EC 2.1.2.5), encoded by WP_006744585.1.
- ATP + Formate + 5,6,7,8-Tetrahydrofolate → 10-Formyltetrahydrofolate + ADP + Phosphate in the cytosol. Formate-tetrahydrofolate ligase (EC 6.3.4.3), encoded by WP_006745374.1 or WP_006745584.1.
- L-Glutamate + 5forthf c ⇌ H+ + 5,6,7,8-Tetrahydrofolate + N-Formimidoyl-L-glutamate in the cytosol. Formimidoyltransferase cyclodeaminase (EC 4.3.1.4), encoded by WP_006744585.1.
- Glycine + NAD+ + 5,6,7,8-Tetrahydrofolate → CO2 + 5,10-Methylenetetrahydrofolate + NADH + Ammonium in the cytosol. Glycine Cleavage System (EC 2.1.2.10), encoded by WP_006743869.1.
- 2 H+ + 5,10-Methylenetetrahydrofolate + NADPH → 5-Methyltetrahydrofolate + NADP+ in the cytosol. 5 10 methylenetetrahydrofolatereductase  NADPH (EC 1.5.1.20), encoded by WP_006744053.1.
- Glycolaldehyde + H2O + NAD+ → Glycolate + 2 H+ + NADH in the cytosol. Glycolaldehyde dehydrogenase (EC 1.2.1.21), no gene assigned.
- ATP + 2 Amino 4 hydroxy 6 hydroxymethyl 7 8 dihydropteridine → AMP + H+ + 2 Amino 4 hydroxy 6 hydroxymethyl 7 8 dihydropteridine diphosphate in the cytosol. 2-amino-4-hydroxy-6-hydroxymethyldihydropteridine diphosphokinase, no gene assigned.
- 4-Aminobenzoate + 2 Amino 4 hydroxy 6 hydroxymethyl 7 8 dihydropteridine diphosphate → Dihydropteroate + Diphosphate in the cytosol. Dihydropteroate synthase (EC 2.5.1.15), encoded by WP_006743930.1.

Subsystem: Folate Metabolism